Pathway: Fatty acid metabolism - Pseudomonas synxantha LBUM223
KEGG pathway pfb01212
Organism: Pseudomonas synxantha LBUM223 (Prokaryotes > Bacteria > other Gammaproteobacteria > Pseudomonas)
Derived from the reference map by orthology, which does not show that the pathway is active here.
Class: Pathway map

Fatty acid biosynthesis, elongation (module M00083, complete in this genome):
(1) Acetyl-[acyl-carrier protein] + Malonyl-[acyl-carrier protein] => Acetoacetyl-[acp]. Acetyl-[acyl-carrier protein] + Malonyl-[acyl-carrier protein] <=> Acetoacetyl-[acp] + CO2 + Acyl-carrier protein (R04355, EC 2.3.1.179, 2.3.1.41). Catalysed by 3-oxoacyl-[acyl-carrier-protein] synthase I: VO64_1449, VO64_3504; 3-oxoacyl-[acyl-carrier-protein] synthase II: VO64_0357, VO64_1549, VO64_3501.
(2) Acetoacetyl-[acp] => (3R)-3-Hydroxybutanoyl-[acyl-carrier protein]. (3R)-3-Hydroxybutanoyl-[acyl-carrier protein] + NADP+ <=> Acetoacetyl-[acp] + NADPH + H+ (R04533, EC 1.1.1.100). Catalysed by 3-oxoacyl-[acyl-carrier protein] reductase: VO64_0638, VO64_1108, VO64_1551, VO64_1682, VO64_3502, VO64_3728, VO64_4203, VO64_4204, VO64_4895.
(3) (3R)-3-Hydroxybutanoyl-[acyl-carrier protein] => But-2-enoyl-[acyl-carrier protein]. (3R)-3-Hydroxybutanoyl-[acyl-carrier protein] <=> But-2-enoyl-[acyl-carrier protein] + H2O (R04428, EC 4.2.1.59). Catalysed by 3-hydroxyacyl-[acyl-carrier protein] dehydratase / trans-2-decenoyl-[acyl-carrier protein] isomerase: VO64_1448; 3-hydroxyacyl-[acyl-carrier-protein] dehydratase: VO64_4440.
(4) But-2-enoyl-[acyl-carrier protein] => Butyryl-[acp]. Butyryl-[acp] + NAD+ <=> But-2-enoyl-[acyl-carrier protein] + NADH + H+ (R04429, EC 1.3.1.9). Catalysed by enoyl-[acyl-carrier protein] reductase / trans-2-enoyl-CoA reductase (NAD+): VO64_4743.
(5) Butyryl-[acp] + Malonyl-[acyl-carrier protein] => 3-Oxohexanoyl-[acp]. Butyryl-[acp] + Malonyl-[acyl-carrier protein] <=> 3-Oxohexanoyl-[acp] + CO2 + Acyl-carrier protein (R04952, EC 2.3.1.179, 2.3.1.41). Catalysed by 3-oxoacyl-[acyl-carrier-protein] synthase I: VO64_1449, VO64_3504; 3-oxoacyl-[acyl-carrier-protein] synthase II: VO64_0357, VO64_1549, VO64_3501.
(6) 3-Oxohexanoyl-[acp] => (3R)-3-Hydroxyhexanoyl-[acyl-carrier protein]. (3R)-3-Hydroxyhexanoyl-[acyl-carrier protein] + NADP+ <=> 3-Oxohexanoyl-[acp] + NADPH + H+ (R04953, EC 1.1.1.100). Catalysed by 3-oxoacyl-[acyl-carrier protein] reductase: VO64_0638, VO64_1108, VO64_1551, VO64_1682, VO64_3502, VO64_3728, VO64_4203, VO64_4204, VO64_4895.
(7) (3R)-3-Hydroxyhexanoyl-[acyl-carrier protein] => trans-Hex-2-enoyl-[acp]. (3R)-3-Hydroxyhexanoyl-[acyl-carrier protein] <=> trans-Hex-2-enoyl-[acp] + H2O (R04954, EC 4.2.1.59). Catalysed by 3-hydroxyacyl-[acyl-carrier protein] dehydratase / trans-2-decenoyl-[acyl-carrier protein] isomerase: VO64_1448; 3-hydroxyacyl-[acyl-carrier-protein] dehydratase: VO64_4440.
(8) trans-Hex-2-enoyl-[acp] => Hexanoyl-[acp]. Hexanoyl-[acp] + NAD+ <=> trans-Hex-2-enoyl-[acp] + NADH + H+ (R04955, EC 1.3.1.9). Catalysed by enoyl-[acyl-carrier protein] reductase / trans-2-enoyl-CoA reductase (NAD+): VO64_4743.
(9) Hexanoyl-[acp] + Malonyl-[acyl-carrier protein] => 3-Oxooctanoyl-[acp]. Hexanoyl-[acp] + Malonyl-[acyl-carrier protein] <=> 3-Oxooctanoyl-[acp] + CO2 + Acyl-carrier protein (R04957, EC 2.3.1.179, 2.3.1.41). Catalysed by 3-oxoacyl-[acyl-carrier-protein] synthase I: VO64_1449, VO64_3504; 3-oxoacyl-[acyl-carrier-protein] synthase II: VO64_0357, VO64_1549, VO64_3501.
(10) 3-Oxooctanoyl-[acp] => (3R)-3-Hydroxyoctanoyl-[acyl-carrier protein]. (3R)-3-Hydroxyoctanoyl-[acyl-carrier protein] + NADP+ <=> 3-Oxooctanoyl-[acp] + NADPH + H+ (R04536, EC 1.1.1.100). Catalysed by 3-oxoacyl-[acyl-carrier protein] reductase: VO64_0638, VO64_1108, VO64_1551, VO64_1682, VO64_3502, VO64_3728, VO64_4203, VO64_4204, VO64_4895.
(11) (3R)-3-Hydroxyoctanoyl-[acyl-carrier protein] => trans-Oct-2-enoyl-[acp]. (3R)-3-Hydroxyoctanoyl-[acyl-carrier protein] <=> trans-Oct-2-enoyl-[acp] + H2O (R04537, EC 4.2.1.59). Catalysed by 3-hydroxyacyl-[acyl-carrier protein] dehydratase / trans-2-decenoyl-[acyl-carrier protein] isomerase: VO64_1448; 3-hydroxyacyl-[acyl-carrier-protein] dehydratase: VO64_4440.
(12) trans-Oct-2-enoyl-[acp] => Octanoyl-[acp]. Octanoyl-[acp] + NAD+ <=> trans-Oct-2-enoyl-[acp] + NADH + H+ (R04958, EC 1.3.1.9). Catalysed by enoyl-[acyl-carrier protein] reductase / trans-2-enoyl-CoA reductase (NAD+): VO64_4743.
(13) Octanoyl-[acp] + Malonyl-[acyl-carrier protein] => 3-Oxodecanoyl-[acp]. Octanoyl-[acp] + Malonyl-[acyl-carrier protein] <=> 3-Oxodecanoyl-[acp] + CO2 + Acyl-carrier protein (R04960, EC 2.3.1.179, 2.3.1.41). Catalysed by 3-oxoacyl-[acyl-carrier-protein] synthase I: VO64_1449, VO64_3504; 3-oxoacyl-[acyl-carrier-protein] synthase II: VO64_0357, VO64_1549, VO64_3501.
(14) 3-Oxodecanoyl-[acp] => (3R)-3-Hydroxydecanoyl-[acyl-carrier protein]. (3R)-3-Hydroxydecanoyl-[acyl-carrier protein] + NADP+ <=> 3-Oxodecanoyl-[acp] + NADPH (R04534, EC 1.1.1.100). Catalysed by 3-oxoacyl-[acyl-carrier protein] reductase: VO64_0638, VO64_1108, VO64_1551, VO64_1682, VO64_3502, VO64_3728, VO64_4203, VO64_4204, VO64_4895.
(15) (3R)-3-Hydroxydecanoyl-[acyl-carrier protein] => trans-Dec-2-enoyl-[acp]. (3R)-3-Hydroxydecanoyl-[acyl-carrier protein] <=> trans-Dec-2-enoyl-[acp] + H2O (R04535, EC 4.2.1.59). Catalysed by 3-hydroxyacyl-[acyl-carrier protein] dehydratase / trans-2-decenoyl-[acyl-carrier protein] isomerase: VO64_1448; 3-hydroxyacyl-[acyl-carrier-protein] dehydratase: VO64_4440.
(16) trans-Dec-2-enoyl-[acp] => Decanoyl-[acp]. Decanoyl-[acp] + NAD+ <=> trans-Dec-2-enoyl-[acp] + NADH + H+ (R04961, EC 1.3.1.9). Catalysed by enoyl-[acyl-carrier protein] reductase / trans-2-enoyl-CoA reductase (NAD+): VO64_4743.
(17) Decanoyl-[acp] + Malonyl-[acyl-carrier protein] => 3-Oxododecanoyl-[acp]. Decanoyl-[acp] + Malonyl-[acyl-carrier protein] <=> 3-Oxododecanoyl-[acp] + CO2 + Acyl-carrier protein (R04963, EC 2.3.1.179, 2.3.1.41). Catalysed by 3-oxoacyl-[acyl-carrier-protein] synthase I: VO64_1449, VO64_3504; 3-oxoacyl-[acyl-carrier-protein] synthase II: VO64_0357, VO64_1549, VO64_3501.
(18) 3-Oxododecanoyl-[acp] => (3R)-3-Hydroxydodecanoyl-[acyl-carrier protein]. (3R)-3-Hydroxydodecanoyl-[acyl-carrier protein] + NADP+ <=> 3-Oxododecanoyl-[acp] + NADPH + H+ (R04964, EC 1.1.1.100). Catalysed by 3-oxoacyl-[acyl-carrier protein] reductase: VO64_0638, VO64_1108, VO64_1551, VO64_1682, VO64_3502, VO64_3728, VO64_4203, VO64_4204, VO64_4895.
(19) (3R)-3-Hydroxydodecanoyl-[acyl-carrier protein] => trans-Dodec-2-enoyl-[acp]. (3R)-3-Hydroxydodecanoyl-[acyl-carrier protein] <=> trans-Dodec-2-enoyl-[acp] + H2O (R04965, EC 4.2.1.59). Catalysed by 3-hydroxyacyl-[acyl-carrier protein] dehydratase / trans-2-decenoyl-[acyl-carrier protein] isomerase: VO64_1448; 3-hydroxyacyl-[acyl-carrier-protein] dehydratase: VO64_4440.
(20) trans-Dodec-2-enoyl-[acp] => Dodecanoyl-[acyl-carrier protein]. Dodecanoyl-[acyl-carrier protein] + NAD+ <=> trans-Dodec-2-enoyl-[acp] + NADH + H+ (R04724, EC 1.3.1.9). Catalysed by enoyl-[acyl-carrier protein] reductase / trans-2-enoyl-CoA reductase (NAD+): VO64_4743.
(21) Dodecanoyl-[acyl-carrier protein] + Malonyl-[acyl-carrier protein] => 3-Oxotetradecanoyl-[acp]. Dodecanoyl-[acyl-carrier protein] + Malonyl-[acyl-carrier protein] <=> 3-Oxotetradecanoyl-[acp] + CO2 + Acyl-carrier protein (R04726, EC 2.3.1.179, 2.3.1.41). Catalysed by 3-oxoacyl-[acyl-carrier-protein] synthase I: VO64_1449, VO64_3504; 3-oxoacyl-[acyl-carrier-protein] synthase II: VO64_0357, VO64_1549, VO64_3501.
(22) 3-Oxotetradecanoyl-[acp] => (3R)-3-Hydroxytetradecanoyl-[acyl-carrier protein]. (3R)-3-Hydroxytetradecanoyl-[acyl-carrier protein] + NADP+ <=> 3-Oxotetradecanoyl-[acp] + NADPH + H+ (R04566, EC 1.1.1.100). Catalysed by 3-oxoacyl-[acyl-carrier protein] reductase: VO64_0638, VO64_1108, VO64_1551, VO64_1682, VO64_3502, VO64_3728, VO64_4203, VO64_4204, VO64_4895.
(23) (3R)-3-Hydroxytetradecanoyl-[acyl-carrier protein] => trans-Tetradec-2-enoyl-[acp]. (3R)-3-Hydroxytetradecanoyl-[acyl-carrier protein] <=> trans-Tetradec-2-enoyl-[acp] + H2O (R04568, EC 4.2.1.59). Catalysed by 3-hydroxyacyl-[acyl-carrier protein] dehydratase / trans-2-decenoyl-[acyl-carrier protein] isomerase: VO64_1448; 3-hydroxyacyl-[acyl-carrier-protein] dehydratase: VO64_4440.
(24) trans-Tetradec-2-enoyl-[acp] => Tetradecanoyl-[acp]. Tetradecanoyl-[acp] + NAD+ <=> trans-Tetradec-2-enoyl-[acp] + NADH + H+ (R04966, EC 1.3.1.9). Catalysed by enoyl-[acyl-carrier protein] reductase / trans-2-enoyl-CoA reductase (NAD+): VO64_4743.
(25) Tetradecanoyl-[acp] + Malonyl-[acyl-carrier protein] => 3-Oxohexadecanoyl-[acp]. Tetradecanoyl-[acp] + Malonyl-[acyl-carrier protein] <=> 3-Oxohexadecanoyl-[acp] + CO2 + Acyl-carrier protein (R04968, EC 2.3.1.179, 2.3.1.41). Catalysed by 3-oxoacyl-[acyl-carrier-protein] synthase I: VO64_1449, VO64_3504; 3-oxoacyl-[acyl-carrier-protein] synthase II: VO64_0357, VO64_1549, VO64_3501.
(26) 3-Oxohexadecanoyl-[acp] => (3R)-3-Hydroxypalmitoyl-[acyl-carrier protein]. (3R)-3-Hydroxypalmitoyl-[acyl-carrier protein] + NADP+ <=> 3-Oxohexadecanoyl-[acp] + NADPH + H+ (R04543, EC 1.1.1.100). Catalysed by 3-oxoacyl-[acyl-carrier protein] reductase: VO64_0638, VO64_1108, VO64_1551, VO64_1682, VO64_3502, VO64_3728, VO64_4203, VO64_4204, VO64_4895.
(27) (3R)-3-Hydroxypalmitoyl-[acyl-carrier protein] => trans-Hexadec-2-enoyl-[acp]. (3R)-3-Hydroxypalmitoyl-[acyl-carrier protein] <=> trans-Hexadec-2-enoyl-[acp] + H2O (R04544, EC 4.2.1.59). Catalysed by 3-hydroxyacyl-[acyl-carrier protein] dehydratase / trans-2-decenoyl-[acyl-carrier protein] isomerase: VO64_1448; 3-hydroxyacyl-[acyl-carrier-protein] dehydratase: VO64_4440.
(28) trans-Hexadec-2-enoyl-[acp] => Hexadecanoyl-[acp]. Hexadecanoyl-[acp] + NAD+ <=> trans-Hexadec-2-enoyl-[acp] + NADH + H+ (R04969, EC 1.3.1.9). Catalysed by enoyl-[acyl-carrier protein] reductase / trans-2-enoyl-CoA reductase (NAD+): VO64_4743.

beta-Oxidation (module M00087, complete in this genome):
(1) Palmitoyl-CoA => trans-Hexadec-2-enoyl-CoA. Palmitoyl-CoA + FAD <=> trans-Hexadec-2-enoyl-CoA + FADH2 (R01279, EC 1.3.8.7, 1.3.8.8, 1.3.99.-). Catalysed by acyl-CoA dehydrogenase: VO64_0588, VO64_0965, VO64_4967; long-chain-acyl-CoA dehydrogenase: VO64_3922; acyl-CoA dehydrogenase: VO64_0639, VO64_1409.
(2) trans-Hexadec-2-enoyl-CoA <=> (S)-3-Hydroxyhexadecanoyl-CoA. (S)-3-Hydroxyhexadecanoyl-CoA <=> trans-Hexadec-2-enoyl-CoA + H2O (R04738, EC 4.2.1.17). Catalysed by enoyl-CoA hydratase: VO64_0263; 3-hydroxyacyl-CoA dehydrogenase / enoyl-CoA hydratase / 3-hydroxybutyryl-CoA epimerase: VO64_1506; 3-hydroxyacyl-CoA dehydrogenase / enoyl-CoA hydratase / 3-hydroxybutyryl-CoA epimerase / enoyl-CoA isomerase: VO64_4695.
(3) (S)-3-Hydroxyhexadecanoyl-CoA <=> 3-Oxopalmitoyl-CoA. (S)-3-Hydroxyhexadecanoyl-CoA + NAD+ <=> 3-Oxopalmitoyl-CoA + NADH + H+ (R04737, EC 1.1.1.35). Catalysed by 3-hydroxyacyl-CoA dehydrogenase / enoyl-CoA hydratase / 3-hydroxybutyryl-CoA epimerase: VO64_1506; 3-hydroxyacyl-CoA dehydrogenase / enoyl-CoA hydratase / 3-hydroxybutyryl-CoA epimerase / enoyl-CoA isomerase: VO64_4695.
(4) 3-Oxopalmitoyl-CoA <=> Tetradecanoyl-CoA + Acetyl-CoA. Tetradecanoyl-CoA + Acetyl-CoA <=> CoA + 3-Oxopalmitoyl-CoA (R03991, EC 2.3.1.16). Catalysed by acetyl-CoA acyltransferase: VO64_4696, VO64_5223.
(5) Tetradecanoyl-CoA => trans-Tetradec-2-enoyl-CoA. Tetradecanoyl-CoA + FAD <=> trans-Tetradec-2-enoyl-CoA + FADH2 (R03990, EC 1.3.8.7, 1.3.8.8, 1.3.99.-). Catalysed by acyl-CoA dehydrogenase: VO64_0588, VO64_0965, VO64_4967; long-chain-acyl-CoA dehydrogenase: VO64_3922; acyl-CoA dehydrogenase: VO64_0639, VO64_1409.
(6) trans-Tetradec-2-enoyl-CoA <=> (S)-3-Hydroxytetradecanoyl-CoA. (S)-3-Hydroxytetradecanoyl-CoA <=> trans-Tetradec-2-enoyl-CoA + H2O (R04740, EC 4.2.1.17). Catalysed by enoyl-CoA hydratase: VO64_0263; 3-hydroxyacyl-CoA dehydrogenase / enoyl-CoA hydratase / 3-hydroxybutyryl-CoA epimerase: VO64_1506; 3-hydroxyacyl-CoA dehydrogenase / enoyl-CoA hydratase / 3-hydroxybutyryl-CoA epimerase / enoyl-CoA isomerase: VO64_4695.
(7) (S)-3-Hydroxytetradecanoyl-CoA <=> 3-Oxotetradecanoyl-CoA. (S)-3-Hydroxytetradecanoyl-CoA + NAD+ <=> 3-Oxotetradecanoyl-CoA + NADH (R04739, EC 1.1.1.35). Catalysed by 3-hydroxyacyl-CoA dehydrogenase / enoyl-CoA hydratase / 3-hydroxybutyryl-CoA epimerase: VO64_1506; 3-hydroxyacyl-CoA dehydrogenase / enoyl-CoA hydratase / 3-hydroxybutyryl-CoA epimerase / enoyl-CoA isomerase: VO64_4695.
(8) 3-Oxotetradecanoyl-CoA <=> Lauroyl-CoA + Acetyl-CoA. Lauroyl-CoA + Acetyl-CoA <=> CoA + 3-Oxotetradecanoyl-CoA (R03858, EC 2.3.1.16). Catalysed by acetyl-CoA acyltransferase: VO64_4696, VO64_5223.
(9) Lauroyl-CoA => 2-trans-Dodecenoyl-CoA. Lauroyl-CoA + FAD <=> 2-trans-Dodecenoyl-CoA + FADH2 (R03857, EC 1.3.8.7, 1.3.8.8, 1.3.99.-). Catalysed by acyl-CoA dehydrogenase: VO64_0588, VO64_0965, VO64_4967; long-chain-acyl-CoA dehydrogenase: VO64_3922; acyl-CoA dehydrogenase: VO64_0639, VO64_1409.
(10) 2-trans-Dodecenoyl-CoA <=> (S)-3-Hydroxydodecanoyl-CoA. (S)-3-Hydroxydodecanoyl-CoA <=> 2-trans-Dodecenoyl-CoA + H2O (R04170, EC 4.2.1.17). Catalysed by enoyl-CoA hydratase: VO64_0263; 3-hydroxyacyl-CoA dehydrogenase / enoyl-CoA hydratase / 3-hydroxybutyryl-CoA epimerase: VO64_1506; 3-hydroxyacyl-CoA dehydrogenase / enoyl-CoA hydratase / 3-hydroxybutyryl-CoA epimerase / enoyl-CoA isomerase: VO64_4695.
(11) (S)-3-Hydroxydodecanoyl-CoA <=> 3-Oxododecanoyl-CoA. (S)-3-Hydroxydodecanoyl-CoA + NAD+ <=> 3-Oxododecanoyl-CoA + NADH + H+ (R04741, EC 1.1.1.35). Catalysed by 3-hydroxyacyl-CoA dehydrogenase / enoyl-CoA hydratase / 3-hydroxybutyryl-CoA epimerase: VO64_1506; 3-hydroxyacyl-CoA dehydrogenase / enoyl-CoA hydratase / 3-hydroxybutyryl-CoA epimerase / enoyl-CoA isomerase: VO64_4695.
(12) 3-Oxododecanoyl-CoA <=> Decanoyl-CoA + Acetyl-CoA. Decanoyl-CoA + Acetyl-CoA <=> CoA + 3-Oxododecanoyl-CoA (R04742, EC 2.3.1.16). Catalysed by acetyl-CoA acyltransferase: VO64_4696, VO64_5223.
(13) Decanoyl-CoA => trans-Dec-2-enoyl-CoA. Decanoyl-CoA + FAD <=> trans-Dec-2-enoyl-CoA + FADH2 (R04754, EC 1.3.8.7, 1.3.8.8, 1.3.99.-). Catalysed by acyl-CoA dehydrogenase: VO64_0588, VO64_0965, VO64_4967; long-chain-acyl-CoA dehydrogenase: VO64_3922; acyl-CoA dehydrogenase: VO64_0639, VO64_1409.
(14) trans-Dec-2-enoyl-CoA <=> (S)-Hydroxydecanoyl-CoA. (S)-Hydroxydecanoyl-CoA <=> trans-Dec-2-enoyl-CoA + H2O (R04744, EC 4.2.1.17). Catalysed by enoyl-CoA hydratase: VO64_0263; 3-hydroxyacyl-CoA dehydrogenase / enoyl-CoA hydratase / 3-hydroxybutyryl-CoA epimerase: VO64_1506; 3-hydroxyacyl-CoA dehydrogenase / enoyl-CoA hydratase / 3-hydroxybutyryl-CoA epimerase / enoyl-CoA isomerase: VO64_4695.
(15) (S)-Hydroxydecanoyl-CoA <=> 3-Oxodecanoyl-CoA. Reaction R04743. No gene is listed for this step.
(16) 3-Oxodecanoyl-CoA <=> Octanoyl-CoA + Acetyl-CoA. Octanoyl-CoA + Acetyl-CoA <=> CoA + 3-Oxodecanoyl-CoA (R03778, EC 2.3.1.16). Catalysed by acetyl-CoA acyltransferase: VO64_4696, VO64_5223.
(17) Octanoyl-CoA => trans-Oct-2-enoyl-CoA. Octanoyl-CoA + FAD <=> trans-Oct-2-enoyl-CoA + FADH2 (R03777, EC 1.3.8.7, 1.3.8.8, 1.3.99.-). Catalysed by acyl-CoA dehydrogenase: VO64_0588, VO64_0965, VO64_4967; long-chain-acyl-CoA dehydrogenase: VO64_3922; acyl-CoA dehydrogenase: VO64_0639, VO64_1409.
(18) trans-Oct-2-enoyl-CoA <=> (S)-3-Hydroxyoctanoyl-CoA. (S)-3-Hydroxyoctanoyl-CoA <=> trans-Oct-2-enoyl-CoA + H2O (R04746, EC 4.2.1.17). Catalysed by enoyl-CoA hydratase: VO64_0263; 3-hydroxyacyl-CoA dehydrogenase / enoyl-CoA hydratase / 3-hydroxybutyryl-CoA epimerase: VO64_1506; 3-hydroxyacyl-CoA dehydrogenase / enoyl-CoA hydratase / 3-hydroxybutyryl-CoA epimerase / enoyl-CoA isomerase: VO64_4695.
(19) (S)-3-Hydroxyoctanoyl-CoA <=> 3-Oxooctanoyl-CoA. (S)-3-Hydroxyoctanoyl-CoA + NAD+ <=> 3-Oxooctanoyl-CoA + NADH + H+ (R04745, EC 1.1.1.35). Catalysed by 3-hydroxyacyl-CoA dehydrogenase / enoyl-CoA hydratase / 3-hydroxybutyryl-CoA epimerase: VO64_1506; 3-hydroxyacyl-CoA dehydrogenase / enoyl-CoA hydratase / 3-hydroxybutyryl-CoA epimerase / enoyl-CoA isomerase: VO64_4695.
(20) 3-Oxooctanoyl-CoA <=> Hexanoyl-CoA + Acetyl-CoA. Hexanoyl-CoA + Acetyl-CoA <=> CoA + 3-Oxooctanoyl-CoA (R04747, EC 2.3.1.16). Catalysed by acetyl-CoA acyltransferase: VO64_4696, VO64_5223.
(21) Hexanoyl-CoA => trans-Hex-2-enoyl-CoA. Hexanoyl-CoA + FAD <=> trans-Hex-2-enoyl-CoA + FADH2 (R04751, EC 1.3.8.1, 1.3.8.7, 1.3.8.8, 1.3.99.-). Catalysed by butyryl-CoA dehydrogenase: VO64_0262; acyl-CoA dehydrogenase: VO64_0588, VO64_0965, VO64_4967; long-chain-acyl-CoA dehydrogenase: VO64_3922; acyl-CoA dehydrogenase: VO64_0639, VO64_1409.
(22) trans-Hex-2-enoyl-CoA <=> (S)-Hydroxyhexanoyl-CoA. (S)-Hydroxyhexanoyl-CoA <=> trans-Hex-2-enoyl-CoA + H2O (R04749, EC 4.2.1.17). Catalysed by enoyl-CoA hydratase: VO64_0263; 3-hydroxyacyl-CoA dehydrogenase / enoyl-CoA hydratase / 3-hydroxybutyryl-CoA epimerase: VO64_1506; 3-hydroxyacyl-CoA dehydrogenase / enoyl-CoA hydratase / 3-hydroxybutyryl-CoA epimerase / enoyl-CoA isomerase: VO64_4695.
(23) (S)-Hydroxyhexanoyl-CoA <=> 3-Oxohexanoyl-CoA. (S)-Hydroxyhexanoyl-CoA + NAD+ <=> 3-Oxohexanoyl-CoA + NADH + H+ (R04748, EC 1.1.1.35). Catalysed by 3-hydroxyacyl-CoA dehydrogenase / enoyl-CoA hydratase / 3-hydroxybutyryl-CoA epimerase: VO64_1506; 3-hydroxyacyl-CoA dehydrogenase / enoyl-CoA hydratase / 3-hydroxybutyryl-CoA epimerase / enoyl-CoA isomerase: VO64_4695.
(24) 3-Oxohexanoyl-CoA <=> Butanoyl-CoA + Acetyl-CoA. Acetyl-CoA + Butanoyl-CoA <=> CoA + 3-Oxohexanoyl-CoA (R01177, EC 2.3.1.16, 2.3.1.9). Catalysed by acetyl-CoA C-acetyltransferase: VO64_0261, VO64_0636, VO64_1507, VO64_3729, VO64_5328, VO64_5579; acetyl-CoA acyltransferase: VO64_4696, VO64_5223.
(25) Butanoyl-CoA <=> Crotonoyl-CoA. Butanoyl-CoA + FAD <=> FADH2 + Crotonoyl-CoA (R01175, EC 1.3.8.1, 1.3.8.7, 1.3.99.-). Catalysed by butyryl-CoA dehydrogenase: VO64_0262; acyl-CoA dehydrogenase: VO64_0588, VO64_0965, VO64_4967; acyl-CoA dehydrogenase: VO64_0639, VO64_1409.
(26) Crotonoyl-CoA <=> (S)-3-Hydroxybutanoyl-CoA. (S)-3-Hydroxybutanoyl-CoA <=> Crotonoyl-CoA + H2O (R03026, EC 4.2.1.17). Catalysed by enoyl-CoA hydratase: VO64_0263; 3-hydroxyacyl-CoA dehydrogenase / enoyl-CoA hydratase / 3-hydroxybutyryl-CoA epimerase: VO64_1506; 3-hydroxyacyl-CoA dehydrogenase / enoyl-CoA hydratase / 3-hydroxybutyryl-CoA epimerase / enoyl-CoA isomerase: VO64_4695.
(27) (S)-3-Hydroxybutanoyl-CoA <=> Acetoacetyl-CoA. (S)-3-Hydroxybutanoyl-CoA + NAD+ <=> Acetoacetyl-CoA + NADH + H+ (R01975, EC 1.1.1.35). Catalysed by 3-hydroxyacyl-CoA dehydrogenase / enoyl-CoA hydratase / 3-hydroxybutyryl-CoA epimerase: VO64_1506; 3-hydroxyacyl-CoA dehydrogenase / enoyl-CoA hydratase / 3-hydroxybutyryl-CoA epimerase / enoyl-CoA isomerase: VO64_4695.
(28) Acetoacetyl-CoA <=> Acetyl-CoA. 2 Acetyl-CoA <=> CoA + Acetoacetyl-CoA (R00238, EC 2.3.1.16, 2.3.1.9). Catalysed by acetyl-CoA C-acetyltransferase: VO64_0261, VO64_0636, VO64_1507, VO64_3729, VO64_5328, VO64_5579; acetyl-CoA acyltransferase: VO64_4696, VO64_5223.

Fatty acid biosynthesis, initiation (module M00082, complete in this genome):
(1) Acetyl-CoA => Malonyl-CoA. ATP + Acetyl-CoA + HCO3- <=> ADP + Orthophosphate + Malonyl-CoA (R00742, EC 6.4.1.2). Catalysed by acetyl-CoA carboxylase, biotin carboxylase subunit: VO64_3692; acetyl-CoA carboxylase carboxyl transferase subunit alpha: VO64_4445; acetyl-CoA carboxylase carboxyl transferase subunit beta: VO64_1265; acetyl-CoA carboxylase biotin carboxyl carrier protein: VO64_3693.
(2) Malonyl-CoA => Malonyl-[acyl-carrier protein]. Malonyl-CoA + Acyl-carrier protein <=> CoA + Malonyl-[acyl-carrier protein] (R01626, EC 2.3.1.39). Catalysed by [acyl-carrier-protein] S-malonyltransferase: VO64_1552.
(3) From the substrate of step 1: Acetyl-CoA => Acetyl-[acyl-carrier protein]. Reaction R01624. No gene is listed for this step.
(4) Acetyl-[acyl-carrier protein] + Malonyl-[acyl-carrier protein] => Acetoacetyl-[acp]. Reaction R04355 (VO64_1449, VO64_3504, VO64_0357, VO64_1549, VO64_3501), as in step 1 of module M00083.
Alternative to steps 3-4: Acetyl-CoA + Malonyl-[acyl-carrier protein] => Acetoacetyl-[acp]. Acetyl-CoA + Malonyl-[acyl-carrier protein] <=> Acetoacetyl-[acp] + CoA + CO2 (R10707, EC 2.3.1.180). Catalysed by 3-oxoacyl-[acyl-carrier-protein] synthase III: VO64_4780, VO64_4781, VO64_5086.

Further reactions:
Hexadecanoic acid => Palmitoyl-CoA. ATP + Hexadecanoic acid + CoA <=> AMP + Palmitoyl-CoA + Diphosphate (R01280, EC 6.2.1.3). Catalysed by long-chain-fatty-acid---CoA ligase: VO64_0635, VO64_1441, VO64_1683, VO64_1684.
Hexadecanoyl-[acp] => 3-Oxostearoyl-[acp]. Hexadecanoyl-[acp] + Malonyl-[acyl-carrier protein] <=> 3-Oxostearoyl-[acp] + Acyl-carrier protein + CO2 (R07762, EC 2.3.1.179, 2.3.1.41). Catalysed by 3-oxoacyl-[acyl-carrier-protein] synthase I: VO64_1449, VO64_3504; 3-oxoacyl-[acyl-carrier-protein] synthase II: VO64_0357, VO64_1549, VO64_3501.
3-Oxostearoyl-[acp] => (3R)-3-Hydroxyoctadecanoyl-[acyl-carrier protein]. 3-Oxostearoyl-[acp] + NADPH + H+ <=> (3R)-3-Hydroxyoctadecanoyl-[acyl-carrier protein] + NADP+ (R07763, EC 1.1.1.100). Catalysed by 3-oxoacyl-[acyl-carrier protein] reductase: VO64_0638, VO64_1108, VO64_1551, VO64_1682, VO64_3502, VO64_3728, VO64_4203, VO64_4204, VO64_4895.
(3R)-3-Hydroxyoctadecanoyl-[acyl-carrier protein] => (2E)-Octadecenoyl-[acp]. (3R)-3-Hydroxyoctadecanoyl-[acyl-carrier protein] <=> (2E)-Octadecenoyl-[acp] + H2O (R07764, EC 2.3.1.-, 4.2.1.-). Catalysed by 3-hydroxyacyl-[acyl-carrier-protein] dehydratase: VO64_4440.
Links Stearoyl-CoA and Oleoyl-CoA. Stearoyl-CoA + 2 Ferrocytochrome b5 + Oxygen + 2 H+ <=> Oleoyl-CoA + 2 Ferricytochrome b5 + 2 H2O (R02222, EC 1.14.19.1). Catalysed by stearoyl-CoA desaturase (Delta-9 desaturase): VO64_3245.

Modules complete in this genome:
beta-Oxidation, acyl-CoA synthesis (M00086)
Fatty acid biosynthesis, initiation (M00082)
Fatty acid biosynthesis, elongation (M00083)
beta-Oxidation (M00087)

Related pathways:
Citrate cycle (TCA cycle)
